EMBL GEMs Caecibacter massiliensis Marseille P2974: Tyrosine, Tryptophan, and Phenylalanine Metabolism
Organism: Caecibacter massiliensis Marseille P2974
20 reactions and 29 genes.
The model file names no subsystems; reactions are grouped by the subsystem or pathway that their identifiers have in BiGG, VMH, KEGG or MetaCyc, so a group may be only a fragment of its pathway.

1. 3-deoxy-D-arabino-heptulosonate 7-phosphate synthetase (DDPA), EC 2.5.1.54
   D-Erythrose 4-phosphate + H2O + Phosphoenolpyruvate → 2-Dehydro-3-deoxy-D-arabino-heptonate 7-phosphate + Phosphate  (cytosol)
   Genes: WP_059076990.1

2. 3-dehydroquinate synthase (DHQS), EC 4.2.3.4
   2-Dehydro-3-deoxy-D-arabino-heptonate 7-phosphate → 3-Dehydroquinate + Phosphate  (cytosol)
   Genes: WP_075581523.1

3. 3-dehydroquinate dehydratase, irreversible (DHQTi), EC 4.2.1.10
   3-Dehydroquinate → 3-Dehydroshikimate + H2O  (cytosol)
   Genes: WP_075581518.1

4. Shikimate dehydrogenase (SHK3Dr), EC 1.1.1.282
   3-Dehydroshikimate + H+ + Nicotinamide adenine dinucleotide phosphate - reduced ⇌ Nicotinamide adenine dinucleotide phosphate + Shikimate  (cytosol)
   Genes: WP_075581520.1

5. Shikimate kinase (SHKK), EC 2.7.1.71
   ATP + Shikimate → ADP + H+ + Shikimate 5-phosphate  (cytosol)
   Genes: WP_059077275.1 or WP_075581519.1

6. 3-phosphoshikimate 1-carboxyvinyltransferase (PSCVT), EC 2.5.1.19
   Phosphoenolpyruvate + Shikimate 5-phosphate ⇌ 5-O-(1-Carboxyvinyl)-3-phosphoshikimate + Phosphate  (cytosol)
   Genes: WP_075581522.1

7. Chorismate synthase (CHORS), EC 4.2.3.5
   5-O-(1-Carboxyvinyl)-3-phosphoshikimate → Chorismate + Phosphate  (cytosol)
   Genes: WP_075581521.1

8. Anthranilate synthase (ANS), EC 4.1.3.27
   Chorismate + L-Glutamine → Anthranilate + L-Glutamate + H+ + Pyruvate  (cytosol)
   Genes: WP_059076588.1 or WP_075582193.1 or (WP_059076587.1 and WP_059076588.1)

9. Anthranilate phosphoribosyltransferase (ANPRT), EC 2.4.2.18
   Anthranilate + 5-Phospho-alpha-D-ribose 1-diphosphate → Diphosphate + N-(5-Phospho-D-ribosyl)anthranilate  (cytosol)
   Genes: WP_059076588.1 or WP_059076589.1

10. Phosphoribosylanthranilate isomerase (irreversible) (PRAIi), EC 5.3.1.24
   N-(5-Phospho-D-ribosyl)anthranilate → 1-(2-Carboxyphenylamino)-1-deoxy-D-ribulose 5-phosphate  (cytosol)
   Genes: WP_075581575.1

11. Indole-3-glycerol-phosphate synthase (IGPS), EC 4.1.1.48
   1-(2-Carboxyphenylamino)-1-deoxy-D-ribulose 5-phosphate + H+ → C'-(3-Indolyl)-glycerol 3-phosphate + CO2 + H2O  (cytosol)
   Genes: WP_059076588.1 or WP_059076590.1

12. Tryptophan synthase (indoleglycerol phosphate) (TRPS1), EC 4.2.1.20
   C'-(3-Indolyl)-glycerol 3-phosphate + L-Serine → Glyceraldehyde 3-phosphate + H2O + L-Tryptophan  (cytosol)
   Genes: WP_075581573.1 and WP_075581574.1

13. Tryptophan synthase (indoleglycerol phosphate) (TRPS3), EC 4.2.1.20
   C'-(3-Indolyl)-glycerol 3-phosphate → Glyceraldehyde 3-phosphate + Indole  (cytosol)
   Genes: WP_075581573.1

14. Tryptophan synthase (indole) (TRPS2), EC 4.2.1.20
   Indole + L-Serine → H2O + L-Tryptophan  (cytosol)
   Genes: WP_075581574.1

15. Phenylalanine transaminase (PHETA1), EC 2.6.1.9
   2-Oxoglutarate + L-Phenylalanine ⇌ L-Glutamate + Phenylpyruvate  (cytosol)
   Genes: WP_059075765.1 or WP_059076280.1 or WP_059076409.1 or WP_075581556.1 or WP_075581588.1 or WP_075581912.1 or WP_075581934.1 or WP_075582182.1

16. Tyrosine transaminase (TYRTA), EC 2.6.1.1, 2.6.1.5, 2.6.1.57
   2-Oxoglutarate + L-Tyrosine ⇌ 3-(4-Hydroxyphenyl)pyruvate + L-Glutamate  (cytosol)
   Genes: WP_059076280.1 or WP_059076409.1 or WP_075581556.1 or WP_075581588.1 or WP_075581912.1 or WP_075581934.1 or WP_075582182.1

17. Indolepyruvate ferredoxin oxidoreductase (phenylpyvurate) (IOR2b)
   Coenzyme A + Phenylpyruvate + Ferredoxin (oxidized form 4:2) ⇌ CO2 + H+ + Phenylacetyl-CoA + Ferredoxin (reduced form 4:2)  (cytosol)
   Genes: WP_059076288.1 and WP_075581739.1

18. Chorismate mutase (CHORM), EC 5.4.99.5
   Chorismate → Prephenate  (cytosol)
   Genes: WP_059075573.1 or WP_059076870.1

19. Prephenate dehydrogenase (PPND), EC 1.3.1.12
   Nicotinamide adenine dinucleotide + Prephenate → 3-(4-Hydroxyphenyl)pyruvate + CO2 + Nicotinamide adenine dinucleotide - reduced  (cytosol)
   Genes: WP_059076870.1 or WP_075581524.1

20. Prephenate dehydratase (PPNDH), EC 4.2.1.91
   H+ + Prephenate → CO2 + H2O + Phenylpyruvate  (cytosol)
   Genes: WP_059076870.1

Genes: WP_059076588.1, WP_059076589.1, WP_075582193.1, WP_059076587.1, WP_059075573.1, WP_059076870.1, WP_075581521.1, WP_059076990.1, WP_075581523.1, WP_075581518.1, WP_059076590.1, WP_059076288.1, WP_075581739.1, WP_059075765.1, WP_059076280.1, WP_059076409.1, WP_075581556.1, WP_075581588.1, WP_075581912.1, WP_075581934.1, WP_075582182.1, WP_075581524.1, WP_075581575.1, WP_075581522.1, WP_075581520.1, WP_059077275.1, WP_075581519.1, WP_075581573.1, WP_075581574.1